A KEGG organism pathway
Organism: Thermomonas aquatica (Prokaryotes > Bacteria > other Gammaproteobacteria > Thermomonas) (part 4 of 7)
Genes are placed on KEGG's reference pathway by orthology. The organism may not use every step.

Reaction sequence 52 (genes listed for only part of it)
5. UDP-2,3-bis(3-hydroxytetradecanoyl)glucosamine + Lipid X <=> Lipid A disaccharide. UDP-2,3-bis(3-hydroxytetradecanoyl)glucosamine + Lipid X <=> UDP + Lipid A disaccharide (R04606, EC 2.4.1.182). Catalysed by lipid-A-disaccharide synthase: FHQ07_12995.
6. Lipid A disaccharide <=> 2,3,2'3'-Tetrakis(3-hydroxytetradecanoyl)-D-glucosaminyl-1,6-beta-D-glucosamine 1,4'-bisphosphate. ATP + Lipid A disaccharide <=> ADP + 2,3,2'3'-Tetrakis(3-hydroxytetradecanoyl)-D-glucosaminyl-1,6-beta-D-glucosamine 1,4'-bisphosphate (R04657, EC 2.7.1.130). Catalysed by tetraacyldisaccharide 4'-kinase: FHQ07_00130.
7. 2,3,2'3'-Tetrakis(3-hydroxytetradecanoyl)-D-glucosaminyl-1,6-beta-D-glucosamine 1,4'-bisphosphate <=> 3-Deoxy-D-manno-octulosonyl-lipid IV(A). 2,3,2'3'-Tetrakis(3-hydroxytetradecanoyl)-D-glucosaminyl-1,6-beta-D-glucosamine 1,4'-bisphosphate + CMP-3-deoxy-D-manno-octulosonate <=> 3-Deoxy-D-manno-octulosonyl-lipid IV(A) + CMP (R04658, EC 2.4.99.12). Catalysed by 3-deoxy-D-manno-octulosonic-acid transferase: FHQ07_10660.
8. 3-Deoxy-D-manno-octulosonyl-lipid IV(A) <=> KDO2-lipid IVA. 3-Deoxy-D-manno-octulosonyl-lipid IV(A) + CMP-3-deoxy-D-manno-octulosonate <=> KDO2-lipid IVA + CMP (R05074, EC 2.4.99.13). Catalysed by 3-deoxy-D-manno-octulosonic-acid transferase: FHQ07_10660.
9. KDO2-lipid IVA <=> Lauroyl-KDO2-lipid IV(A). Dodecanoyl-[acyl-carrier protein] + KDO2-lipid IVA <=> Lauroyl-KDO2-lipid IV(A) + Acyl-carrier protein (R05146, EC 2.3.1.241). Catalysed by Kdo2-lipid IVA lauroyltransferase/acyltransferase: FHQ07_07820, lpxL (FHQ07_10655).
10. Lauroyl-KDO2-lipid IV(A) <=> KDO2-lipid A. Reaction R05075. No gene is listed for this step.

Reaction sequence 53 (genes listed for only part of it)
1. Acetyl-CoA <=> Pyruvate. Reaction R01196 or R10866. No gene is listed for this step.
2. Pyruvate <=> Phosphoenolpyruvate. ATP + Pyruvate + H2O <=> AMP + Phosphoenolpyruvate + Orthophosphate (R00199, EC 2.7.9.2). Catalysed by pyruvate, water dikinase: ppsA (FHQ07_00785).
3. Phosphoenolpyruvate <=> Oxaloacetate. Orthophosphate + Oxaloacetate <=> H2O + Phosphoenolpyruvate + CO2 (R00345, EC 4.1.1.31). Catalysed by phosphoenolpyruvate carboxylase: FHQ07_09835.
4. Oxaloacetate <=> (S)-Malate. Reaction R00342 (FHQ07_04670), as in step 10 of reaction sequence 3.
5. (S)-Malate <=> Fumarate. Reaction R01082 (FHQ07_14205, FHQ07_01400), as in step 9 of reaction sequence 3.
6. Fumarate <=> Succinate. Reaction R02164 (FHQ07_00080, FHQ07_00085, sdhC, sdhD), as in step 8 of reaction sequence 3.
7. Succinate <=> Succinyl-CoA. Reaction R00405 (sucD, sucC), as in step 7 of reaction sequence 3.
8. Succinyl-CoA <=> 2-Oxoglutarate. Reaction R01197. No gene is listed for this step.
9. 2-Oxoglutarate <=> Isocitrate. Reaction R00267 (FHQ07_08705), as in step 3 of reaction sequence 3.
10. Isocitrate <=> cis-Aconitate. Reaction R01900 (acnB, acnA), as in step 2 of reaction sequence 3.
11. cis-Aconitate <=> Citrate. Reaction R01325 (acnB, acnA), as in step 2 of reaction sequence 3.
12. Citrate <=> (3S)-Citryl-CoA. Reaction R01322. No gene is listed for this step.
13. (3S)-Citryl-CoA <=> Oxaloacetate + Acetyl-CoA. Reaction R00354. No gene is listed for this step.

Reaction sequence 54
1. ADP <=> dADP. dADP + Thioredoxin disulfide + H2O <=> Thioredoxin + ADP (R02017, EC 1.17.4.1). Catalysed by ribonucleoside-diphosphate reductase alpha chain: FHQ07_07290.
2. dADP <=> dATP. ATP + dADP <=> ADP + dATP (R01137, EC 2.7.4.6). Catalysed by nucleoside-diphosphate kinase: FHQ07_00655.
3. New starting compound: GDP <=> dGDP. dGDP + Thioredoxin disulfide + H2O <=> GDP + Thioredoxin (R02019, EC 1.17.4.1). Catalysed by ribonucleoside-diphosphate reductase alpha chain: FHQ07_07290.
4. dGDP <=> dGTP. ATP + dGDP <=> ADP + dGTP (R01857, EC 2.7.4.6). Catalysed by nucleoside-diphosphate kinase: FHQ07_00655.
5. New starting compound: CDP <=> dCDP. dCDP + Thioredoxin disulfide + H2O <=> Thioredoxin + CDP (R02024, EC 1.17.4.1). Catalysed by ribonucleoside-diphosphate reductase alpha chain: FHQ07_07290.
6. dCDP <=> dCTP. ATP + dCDP <=> ADP + dCTP (R02326, EC 2.7.4.6). Catalysed by nucleoside-diphosphate kinase: FHQ07_00655.
7. New starting compound: UDP <=> dUDP. dUDP + Thioredoxin disulfide + H2O <=> Thioredoxin + UDP (R02018, EC 1.17.4.1). Catalysed by ribonucleoside-diphosphate reductase alpha chain: FHQ07_07290.
8. dUDP <=> dUTP. ATP + dUDP <=> ADP + dUTP (R02331, EC 2.7.4.6). Catalysed by nucleoside-diphosphate kinase: FHQ07_00655.

Reaction sequence 55 (genes listed for only part of it)
1. L-Methionine <=> S-Adenosyl-L-methionine. Orthophosphate + Diphosphate + S-Adenosyl-L-methionine <=> ATP + L-Methionine + H2O (R00177, EC 2.5.1.6). Catalysed by S-adenosylmethionine synthetase: FHQ07_11365.
2. S-Adenosyl-L-methionine <=> S-Adenosylmethioninamine. S-Adenosyl-L-methionine + H+ <=> S-Adenosylmethioninamine + CO2 (R00178, EC 4.1.1.50). Catalysed by S-adenosylmethionine decarboxylase: speD (FHQ07_06355).
3. S-Adenosylmethioninamine <=> 5'-Methylthioadenosine. S-Adenosylmethioninamine + Putrescine <=> 5'-Methylthioadenosine + Spermidine (R01920, EC 2.5.1.16). Catalysed by spermidine synthase: speE (FHQ07_09445).
4. 5'-Methylthioadenosine <=> 5-Methylthio-D-ribose. Reaction R01401. No gene is listed for this step.
5. 5-Methylthio-D-ribose <=> S-Methyl-5-thio-D-ribose 1-phosphate. Reaction R04143. No gene is listed for this step.
* Alternative to steps 4-5: 5'-Methylthioadenosine <=> S-Methyl-5-thio-D-ribose 1-phosphate. 5'-Methylthioadenosine + Orthophosphate <=> Adenine + S-Methyl-5-thio-D-ribose 1-phosphate (R01402, EC 2.4.2.28). Catalysed by purine-nucleoside/S-methyl-5'-thioadenosine phosphorylase / adenosine deaminase: pgeF (FHQ07_05635).
6. S-Methyl-5-thio-D-ribose 1-phosphate <=> S-Methyl-5-thio-D-ribulose 1-phosphate (R04420, EC 5.3.1.23). Catalysed by methylthioribose-1-phosphate isomerase: mtnA (FHQ07_01485).
7. S-Methyl-5-thio-D-ribulose 1-phosphate <=> 2,3-Diketo-5-methylthiopentyl-1-phosphate. S-Methyl-5-thio-D-ribulose 1-phosphate <=> 2,3-Diketo-5-methylthiopentyl-1-phosphate + H2O (R07392, EC 4.2.1.109). Catalysed by methylthioribulose-1-phosphate dehydratase: FHQ07_02385.
8. 2,3-Diketo-5-methylthiopentyl-1-phosphate <=> 2-Hydroxy-3-keto-5-methylthiopentenyl-1-phosphate. Reaction R07393. No gene is listed for this step.
9. 2-Hydroxy-3-keto-5-methylthiopentenyl-1-phosphate <=> 1,2-Dihydroxy-5-(methylthio)pent-1-en-3-one. Reaction R07394. No gene is listed for this step.
* Alternative to steps 8-9: 2,3-Diketo-5-methylthiopentyl-1-phosphate <=> 1,2-Dihydroxy-5-(methylthio)pent-1-en-3-one. 2,3-Diketo-5-methylthiopentyl-1-phosphate + H2O <=> 1,2-Dihydroxy-5-(methylthio)pent-1-en-3-one + Orthophosphate (R07395, EC 3.1.3.77). Catalysed by enolase-phosphatase E1: mtnC (FHQ07_02395).
10. 1,2-Dihydroxy-5-(methylthio)pent-1-en-3-one <=> 4-Methylthio-2-oxobutanoic acid. 1,2-Dihydroxy-5-(methylthio)pent-1-en-3-one + Oxygen <=> 4-Methylthio-2-oxobutanoic acid + Formate (R07364, EC 1.13.11.54). Catalysed by 1,2-dihydroxy-3-keto-5-methylthiopentene dioxygenase: FHQ07_02390.
11. 4-Methylthio-2-oxobutanoic acid => L-Methionine. Reaction R07396 or R12507. No gene is listed for this step.

Reaction sequence 56 (genes listed for only part of it)
1. Chorismate <=> 4-Hydroxybenzoate. 4-Hydroxybenzoate + Pyruvate <=> Chorismate (R01302, EC 4.1.3.40). Catalysed by chorismate lyase / 3-hydroxybenzoate synthase: FHQ07_09135.
2. 4-Hydroxybenzoate + all-trans-Polyprenyl diphosphate <=> 4-Hydroxy-3-polyprenylbenzoate. all-trans-Polyprenyl diphosphate + 4-Hydroxybenzoate <=> 4-Hydroxy-3-polyprenylbenzoate + Diphosphate (R05000, EC 2.5.1.39). Catalysed by 4-hydroxybenzoate polyprenyltransferase: FHQ07_08780.
3. 4-Hydroxy-3-polyprenylbenzoate <=> 2-Polyprenylphenol. 2-Polyprenylphenol + CO2 <=> 4-Hydroxy-3-polyprenylbenzoate (R04985, EC 4.1.1.98). Catalysed by 4-hydroxy-3-polyprenylbenzoate decarboxylase: FHQ07_07070.
4. 2-Polyprenylphenol <=> 2-Polyprenyl-6-hydroxyphenol. Reaction R08768. No gene is listed for this step.
5. 2-Polyprenyl-6-hydroxyphenol <=> 2-Polyprenyl-6-methoxyphenol. 2-Polyprenyl-6-hydroxyphenol + S-Adenosyl-L-methionine <=> 2-Polyprenyl-6-methoxyphenol + S-Adenosyl-L-homocysteine (R08769, EC 2.1.1.222). Catalysed by 2-polyprenyl-6-hydroxyphenyl methylase / 3-demethylubiquinone-9 3-methyltransferase: ubiG (FHQ07_02655).
6. 2-Polyprenyl-6-methoxyphenol <=> 2-Methoxy-6-all-trans-polyprenyl-1,4-benzoquinol. 2-Polyprenyl-6-methoxyphenol + Oxygen <=> 2-Methoxy-6-all-trans-polyprenyl-1,4-benzoquinol + H2O (R12658, EC 1.14.13.-). Catalysed by 2-octaprenyl-6-methoxyphenol hydroxylase: ubiH (FHQ07_05220).
7. 2-Methoxy-6-all-trans-polyprenyl-1,4-benzoquinol <=> 5-Methoxy-2-methyl-3-(all-trans-polyprenyl)benzene-1,4-diol. S-Adenosyl-L-methionine + 2-Methoxy-6-all-trans-polyprenyl-1,4-benzoquinol <=> S-Adenosyl-L-homocysteine + 5-Methoxy-2-methyl-3-(all-trans-polyprenyl)benzene-1,4-diol (R09737, EC 2.1.1.201). Catalysed by demethylmenaquinone methyltransferase / 2-methoxy-6-polyprenyl-1,4-benzoquinol methylase: FHQ07_07265, ubiE (FHQ07_07490).
8. 5-Methoxy-2-methyl-3-(all-trans-polyprenyl)benzene-1,4-diol <=> 3-Demethylubiquinol. 5-Methoxy-2-methyl-3-(all-trans-polyprenyl)benzene-1,4-diol + Reduced acceptor + Oxygen <=> 3-Demethylubiquinol + Acceptor + H2O (R12067, EC 1.14.99.60). Catalysed by 3-demethoxyubiquinol 3-hydroxylase: FHQ07_05215; 3-demethoxyubiquinol 3-hydroxylase: coq7 (FHQ07_06340).
9. 3-Demethylubiquinol <=> Ubiquinol. S-Adenosyl-L-methionine + 3-Demethylubiquinol <=> S-Adenosyl-L-homocysteine + Ubiquinol (R12657, EC 2.1.1.64). Catalysed by 2-polyprenyl-6-hydroxyphenyl methylase / 3-demethylubiquinone-9 3-methyltransferase: ubiG.

Reaction sequence 57 (genes listed for only part of it)
1. L-Aspartate <=> 4-Phospho-L-aspartate. Reaction R00480 (thrA, FHQ07_12070), as in step 1 of reaction sequence 9.
2. 4-Phospho-L-aspartate <=> L-Aspartate 4-semialdehyde. Reaction R02291 (FHQ07_14015), as in step 2 of reaction sequence 9.
3. L-Aspartate 4-semialdehyde <=> L-Homoserine. Reaction R01773 (FHQ07_11635, thrA), as in step 3 of reaction sequence 21. Alternatively: Reaction R01775 (FHQ07_11635, thrA), as in step 3 of reaction sequence 21.
4. L-Homoserine <=> O-Succinyl-L-homoserine. Succinyl-CoA + L-Homoserine <=> CoA + O-Succinyl-L-homoserine (R01777, EC 2.3.1.46). Catalysed by homoserine O-acetyltransferase/O-succinyltransferase: FHQ07_01675, FHQ07_11625.
5. O-Succinyl-L-homoserine <=> L-Cystathionine. O-Succinyl-L-homoserine + L-Cysteine <=> L-Cystathionine + Succinate (R03260, EC 2.5.1.48). Catalysed by cystathionine gamma-synthase: FHQ07_10865, FHQ07_11630.
6. From the product of step 3: L-Homoserine <=> O-Phospho-L-homoserine. Reaction R01771 (FHQ07_02815), as in step 4 of reaction sequence 21.
7. O-Phospho-L-homoserine <=> L-Cystathionine. Reaction R13363. No gene is listed for this step.
8. L-Cystathionine <=> L-Homocysteine. Reaction R01286. No gene is listed for this step.
9. L-Homocysteine <=> L-Methionine. 5-Methyltetrahydrofolate + L-Homocysteine <=> Tetrahydrofolate + L-Methionine (R00946, EC 2.1.1.13). Catalysed by 5-methyltetrahydrofolate--homocysteine methyltransferase: FHQ07_01320, metH (FHQ07_01325).

Reaction sequence 58 (genes listed for only part of it)
1. D-Glyceraldehyde 3-phosphate + Pyruvate <=> 1-Deoxy-D-xylulose 5-phosphate. Pyruvate + D-Glyceraldehyde 3-phosphate <=> 1-Deoxy-D-xylulose 5-phosphate + CO2 (R05636, EC 2.2.1.7). Catalysed by 1-deoxy-D-xylulose-5-phosphate synthase: FHQ07_12720.
2. 1-Deoxy-D-xylulose 5-phosphate <=> 2-C-Methyl-D-erythritol 4-phosphate. 2-C-Methyl-D-erythritol 4-phosphate + NADP+ <=> 1-Deoxy-D-xylulose 5-phosphate + NADPH + H+ (R05688, EC 1.1.1.267). Catalysed by 1-deoxy-D-xylulose-5-phosphate reductoisomerase: FHQ07_13025.
3. 2-C-Methyl-D-erythritol 4-phosphate <=> 4-(Cytidine 5'-diphospho)-2-C-methyl-D-erythritol. 2-C-Methyl-D-erythritol 4-phosphate + CTP <=> 4-(Cytidine 5'-diphospho)-2-C-methyl-D-erythritol + Diphosphate (R05633, EC 2.7.7.60). Catalysed by 2-C-methyl-D-erythritol 4-phosphate cytidylyltransferase: FHQ07_04175, FHQ07_10575.
4. 4-(Cytidine 5'-diphospho)-2-C-methyl-D-erythritol <=> 2-Phospho-4-(cytidine 5'-diphospho)-2-C-methyl-D-erythritol. 4-(Cytidine 5'-diphospho)-2-C-methyl-D-erythritol + ATP <=> 2-Phospho-4-(cytidine 5'-diphospho)-2-C-methyl-D-erythritol + ADP (R05634, EC 2.7.1.148). Catalysed by 4-diphosphocytidyl-2-C-methyl-D-erythritol kinase: ispE (FHQ07_04975).
5. 2-Phospho-4-(cytidine 5'-diphospho)-2-C-methyl-D-erythritol <=> 2-C-Methyl-D-erythritol 2,4-cyclodiphosphate. 2-Phospho-4-(cytidine 5'-diphospho)-2-C-methyl-D-erythritol <=> 2-C-Methyl-D-erythritol 2,4-cyclodiphosphate + CMP (R05637, EC 4.6.1.12). Catalysed by 2-C-methyl-D-erythritol 2,4-cyclodiphosphate synthase: ispF (FHQ07_04170).
6. 2-C-Methyl-D-erythritol 2,4-cyclodiphosphate <=> 1-Hydroxy-2-methyl-2-butenyl 4-diphosphate. 2-C-Methyl-D-erythritol 2,4-cyclodiphosphate + 2 Reduced ferredoxin <=> 1-Hydroxy-2-methyl-2-butenyl 4-diphosphate + H2O + 2 Oxidized ferredoxin (R08689, EC 1.17.7.1). Catalysed by (E)-4-hydroxy-3-methylbut-2-enyl-diphosphate synthase: ispG (FHQ07_02935). Alternatively: 1-Hydroxy-2-methyl-2-butenyl 4-diphosphate + H2O + Oxidized flavodoxin <=> 2-C-Methyl-D-erythritol 2,4-cyclodiphosphate + Reduced flavodoxin (R10859, EC 1.17.7.3). Catalysed by (E)-4-hydroxy-3-methylbut-2-enyl-diphosphate synthase: ispG.
7. 1-Hydroxy-2-methyl-2-butenyl 4-diphosphate <=> Isopentenyl diphosphate. 1-Hydroxy-2-methyl-2-butenyl 4-diphosphate + 2 Reduced ferredoxin + 2 H+ <=> Isopentenyl diphosphate + 2 Oxidized ferredoxin + H2O (R05884, EC 1.17.7.4). Catalysed by 4-hydroxy-3-methylbut-2-en-1-yl diphosphate reductase: ispH (FHQ07_13495).
8. Isopentenyl diphosphate <=> Dimethylallyl diphosphate. Reaction R01123. No gene is listed for this step.

Reaction sequence 59
1. Chorismate <=> 4-Hydroxybenzoate. Reaction R01302 (FHQ07_09135), as in step 1 of reaction sequence 56.
2. 4-Hydroxybenzoate + all-trans-Polyprenyl diphosphate <=> 4-Hydroxy-3-polyprenylbenzoate. Reaction R05000 (FHQ07_08780), as in step 2 of reaction sequence 56.
3. 4-Hydroxy-3-polyprenylbenzoate <=> 2-Polyprenylphenol. Reaction R04985 (FHQ07_07070), as in step 3 of reaction sequence 56.
4. 2-Polyprenylphenol <=> 2-Polyprenyl-6-hydroxyphenol. 2-Polyprenylphenol + Prephenate + Acceptor <=> 2-Polyprenyl-6-hydroxyphenol + Phenylpyruvate + CO2 + Reduced acceptor (R13439, EC 1.97.1.15). Catalysed by 2-(all-trans-polyprenyl)phenol 6-hydroxylase (prephenate) UbiU: FHQ07_07080; 2-(all-trans-polyprenyl)phenol 6-hydroxylase (prephenate) UbiV: FHQ07_07085.
5. 2-Polyprenyl-6-hydroxyphenol <=> 2-Polyprenyl-6-methoxyphenol. Reaction R08769 (ubiG), as in step 5 of reaction sequence 56.
6. 2-Polyprenyl-6-methoxyphenol <=> 2-Methoxy-6-all-trans-polyprenyl-1,4-benzoquinol. 2-Polyprenyl-6-methoxyphenol + Prephenate + Acceptor <=> 2-Methoxy-6-all-trans-polyprenyl-1,4-benzoquinol + Phenylpyruvate + CO2 + Reduced acceptor (R13440, EC 1.97.1.15). Catalysed by 2-(all-trans-polyprenyl)phenol 6-hydroxylase (prephenate) UbiU: FHQ07_07080; 2-(all-trans-polyprenyl)phenol 6-hydroxylase (prephenate) UbiV: FHQ07_07085.
7. 2-Methoxy-6-all-trans-polyprenyl-1,4-benzoquinol <=> 5-Methoxy-2-methyl-3-(all-trans-polyprenyl)benzene-1,4-diol. Reaction R09737 (FHQ07_07265, ubiE), as in step 7 of reaction sequence 56.
8. 5-Methoxy-2-methyl-3-(all-trans-polyprenyl)benzene-1,4-diol <=> 3-Demethylubiquinol. 5-Methoxy-2-methyl-3-(all-trans-polyprenyl)benzene-1,4-diol + Prephenate + Acceptor <=> 3-Demethylubiquinol + Phenylpyruvate + CO2 + Reduced acceptor (R13441, EC 1.97.1.15). Catalysed by 2-(all-trans-polyprenyl)phenol 6-hydroxylase (prephenate) UbiU: FHQ07_07080; 2-(all-trans-polyprenyl)phenol 6-hydroxylase (prephenate) UbiV: FHQ07_07085.
9. 3-Demethylubiquinol <=> Ubiquinol. Reaction R12657 (ubiG), as in step 9 of reaction sequence 56.

Reaction sequence 60 (genes listed for only part of it)
1. L-Tryptophan <=> L-Formylkynurenine. L-Tryptophan + Oxygen <=> L-Formylkynurenine (R00678, EC 1.13.11.11). Catalysed by tryptophan 2,3-dioxygenase: FHQ07_06810.
2. L-Formylkynurenine <=> L-Kynurenine. Reaction R01959. No gene is listed for this step.
3. L-Kynurenine <=> 3-Hydroxy-L-kynurenine. L-Kynurenine + Oxygen + NADPH + H+ <=> 3-Hydroxy-L-kynurenine + NADP+ + H2O (R01960, EC 1.14.13.9). Catalysed by kynurenine 3-monooxygenase: FHQ07_01275.
4. 3-Hydroxy-L-kynurenine <=> 3-Hydroxyanthranilate. 3-Hydroxy-L-kynurenine + H2O <=> 3-Hydroxyanthranilate + L-Alanine (R02668, EC 3.7.1.3). Catalysed by kynureninase: kynU (FHQ07_01270).
5. 3-Hydroxyanthranilate <=> 2-Amino-3-carboxymuconate semialdehyde. 3-Hydroxyanthranilate + Oxygen <=> 2-Amino-3-carboxymuconate semialdehyde (R02665, EC 1.13.11.6). Catalysed by 3-hydroxyanthranilate 3,4-dioxygenase: FHQ07_01260.
6. 2-Amino-3-carboxymuconate semialdehyde <=> Quinolinate. Quinolinate + H2O <=> 2-Amino-3-carboxymuconate semialdehyde (R04293). Non-enzymatic.
7. Quinolinate <=> Nicotinate D-ribonucleotide. Reaction R03348 (nadC), as in step 3 of reaction sequence 25.
8. Nicotinate D-ribonucleotide <=> Deamino-NAD+. Reaction R03005 (nadD), as in step 4 of reaction sequence 25.
9. Deamino-NAD+ <=> NAD+. Reaction R00257 (FHQ07_05650), as in step 5 of reaction sequence 25.

Reaction sequence 61
1. L-Glutamine <=> Carbamoyl phosphate. 2 ATP + L-Glutamine + HCO3- + H2O <=> 2 ADP + Orthophosphate + L-Glutamate + Carbamoyl phosphate (R00575, EC 6.3.5.5). Catalysed by carbamoyl-phosphate synthase large subunit: carB (FHQ07_00995); carbamoyl-phosphate synthase small subunit: carA (FHQ07_01000).
2. Carbamoyl phosphate <=> N-Carbamoyl-L-aspartate. Carbamoyl phosphate + L-Aspartate <=> Orthophosphate + N-Carbamoyl-L-aspartate (R01397, EC 2.1.3.2). Catalysed by aspartate carbamoyltransferase catalytic subunit: FHQ07_11750.
3. N-Carbamoyl-L-aspartate <=> (S)-Dihydroorotate. (S)-Dihydroorotate + H2O <=> N-Carbamoyl-L-aspartate (R01993, EC 3.5.2.3). Catalysed by dihydroorotase: FHQ07_02630.
4. (S)-Dihydroorotate <=> Orotate. (S)-Dihydroorotate + Quinone <=> Orotate + Hydroquinone (R01868, EC 1.3.5.2). Catalysed by dihydroorotate dehydrogenase: FHQ07_02900.
5. Orotate + 5-Phospho-alpha-D-ribose 1-diphosphate <=> Orotidine 5'-phosphate. Orotidine 5'-phosphate + Diphosphate <=> Orotate + 5-Phospho-alpha-D-ribose 1-diphosphate (R01870, EC 2.4.2.10). Catalysed by orotate phosphoribosyltransferase: pyrE (FHQ07_09505).
6. Orotidine 5'-phosphate <=> UMP. Orotidine 5'-phosphate <=> UMP + CO2 (R00965, EC 4.1.1.23). Catalysed by orotidine-5'-phosphate decarboxylase: pyrF (FHQ07_05950).

Reaction sequence 62 (genes listed for only part of it)
1. L-Tryptophan <=> L-Formylkynurenine. Reaction R00678 (FHQ07_06810), as in step 1 of reaction sequence 60.
2. L-Formylkynurenine <=> L-Kynurenine. Reaction R01959. No gene is listed for this step.
3. L-Kynurenine <=> 3-Hydroxy-L-kynurenine. Reaction R01960 (FHQ07_01275), as in step 3 of reaction sequence 60.
4. 3-Hydroxy-L-kynurenine <=> 3-Hydroxyanthranilate. Reaction R02668 (kynU), as in step 4 of reaction sequence 60.
5. 3-Hydroxyanthranilate <=> 2-Amino-3-carboxymuconate semialdehyde. Reaction R02665 (FHQ07_01260), as in step 5 of reaction sequence 60.
6. 2-Amino-3-carboxymuconate semialdehyde <=> 2-Aminomuconate semialdehyde. 2-Amino-3-carboxymuconate semialdehyde <=> 2-Aminomuconate semialdehyde + CO2 (R04323, EC 4.1.1.45). Catalysed by aminocarboxymuconate-semialdehyde decarboxylase: FHQ07_01265.
7. 2-Aminomuconate semialdehyde <=> 2-Aminomuconate. 2-Aminomuconate semialdehyde + NAD+ + H2O <=> 2-Aminomuconate + H+ + NADH (R03889, EC 1.2.1.32). Catalysed by aminomuconate-semialdehyde/2-hydroxymuconate-6-semialdehyde dehydrogenase: FHQ07_01245.

Reaction sequence 63
1. UDP <=> dUDP. Reaction R02018 (FHQ07_07290), as in step 7 of reaction sequence 54.
2. dUDP <=> dUTP. Reaction R02331 (FHQ07_00655), as in step 8 of reaction sequence 54.
3. dUTP <=> dUMP. dUTP + H2O <=> dUMP + Diphosphate (R02100, EC 3.6.1.23). Catalysed by dUTP diphosphatase: FHQ07_09490.
4. dUMP <=> dTMP. dUMP + 5,10-Methylenetetrahydrofolate <=> Dihydrofolate + dTMP (R02101, EC 2.1.1.45). Catalysed by thymidylate synthase: FHQ07_05290.
5. dTMP <=> dTDP. ATP + dTMP <=> ADP + dTDP (R02094, EC 2.7.4.9). Catalysed by dTMP kinase: FHQ07_03095.
6. dTDP <=> dTTP. ATP + dTDP <=> ADP + dTTP (R02093, EC 2.7.4.6). Catalysed by nucleoside-diphosphate kinase: FHQ07_00655.

Reaction sequence 64 (genes listed for only part of it)
1. Sulfur-carrier protein <=> Adenylyl-[sulfur-carrier protein]. Reaction R07459. No gene is listed for this step.
2. Adenylyl-[sulfur-carrier protein] <=> Thiocarboxy-[sulfur-carrier protein]. Reaction R07461. No gene is listed for this step.
3. New starting compound: L-Tyrosine <=> Iminoglycine. Reaction R10246. No gene is listed for this step.
4. 1-Deoxy-D-xylulose 5-phosphate + Iminoglycine + Thiocarboxy-[sulfur-carrier protein] <=> 2-[(2R,5Z)-2-Carboxy-4-methylthiazol-5(2H)-ylidene]ethyl phosphate. 1-Deoxy-D-xylulose 5-phosphate + Iminoglycine + Thiocarboxy-[sulfur-carrier protein] <=> 2-[(2R,5Z)-2-Carboxy-4-methylthiazol-5(2H)-ylidene]ethyl phosphate + Sulfur-carrier protein + 2 H2O (R10247, EC 2.8.1.10). Catalysed by thiazole synthase: FHQ07_11300.
5. 2-[(2R,5Z)-2-Carboxy-4-methylthiazol-5(2H)-ylidene]ethyl phosphate <=> 2-(2-Carboxy-4-methylthiazol-5-yl)ethyl phosphate. Reaction R09977. No gene is listed for this step.
6. New starting compound: Aminoimidazole ribotide <=> 4-Amino-2-methyl-5-(phosphooxymethyl)pyrimidine. Aminoimidazole ribotide + S-Adenosyl-L-methionine <=> 4-Amino-2-methyl-5-(phosphooxymethyl)pyrimidine + 5'-Deoxyadenosine + L-Methionine + Formate + CO (R03472, EC 4.1.99.17). Catalysed by phosphomethylpyrimidine synthase: thiC (FHQ07_10745).
7. 4-Amino-2-methyl-5-(phosphooxymethyl)pyrimidine <=> 4-Amino-5-hydroxymethyl-2-methylpyrimidine diphosphate. ATP + 4-Amino-2-methyl-5-(phosphooxymethyl)pyrimidine <=> ADP + 4-Amino-5-hydroxymethyl-2-methylpyrimidine diphosphate (R04509, EC 2.7.4.7). Catalysed by hydroxymethylpyrimidine/phosphomethylpyrimidine kinase: thiD (FHQ07_13765).
8. 4-Amino-5-hydroxymethyl-2-methylpyrimidine diphosphate + 2-(2-Carboxy-4-methylthiazol-5-yl)ethyl phosphate <=> Thiamin monophosphate. 4-Amino-5-hydroxymethyl-2-methylpyrimidine diphosphate + 2-(2-Carboxy-4-methylthiazol-5-yl)ethyl phosphate <=> Thiamin monophosphate + Diphosphate + CO2 (R10712, EC 2.5.1.3). Catalysed by thiamine-phosphate pyrophosphorylase: FHQ07_10875.
9. Thiamin monophosphate <=> Thiamin diphosphate. ATP + Thiamin monophosphate <=> ADP + Thiamin diphosphate (R00617, EC 2.7.4.16). Catalysed by thiamine-monophosphate kinase: thiL (FHQ07_05895).

Reaction sequence 65
1. L-Tyrosine <=> 3-(4-Hydroxyphenyl)pyruvate. L-Tyrosine + 2-Oxoglutarate <=> 3-(4-Hydroxyphenyl)pyruvate + L-Glutamate (R00734, EC 2.6.1.1, 2.6.1.9). Catalysed by aspartate aminotransferase: FHQ07_04675; histidinol-phosphate aminotransferase: FHQ07_00460, FHQ07_02720.
2. 3-(4-Hydroxyphenyl)pyruvate <=> Homogentisate. 3-(4-Hydroxyphenyl)pyruvate + Oxygen <=> Homogentisate + CO2 (R02521, EC 1.13.11.27). Catalysed by 4-hydroxyphenylpyruvate dioxygenase: hppD (FHQ07_06785).
3. Homogentisate <=> 4-Maleylacetoacetate. Homogentisate + Oxygen <=> 4-Maleylacetoacetate (R02519, EC 1.13.11.5). Catalysed by homogentisate 1,2-dioxygenase: FHQ07_06780.
4. 4-Maleylacetoacetate <=> 4-Fumarylacetoacetate (R03181, EC 5.2.1.2). Catalysed by maleylacetoacetate isomerase: maiA (FHQ07_06310).
5. 4-Fumarylacetoacetate <=> Acetoacetate + Fumarate. Acetoacetate + Fumarate <=> 4-Fumarylacetoacetate + H2O (R01364, EC 3.7.1.2). Catalysed by fumarylacetoacetate (FAA) hydrolase: FHQ07_06315.

Reaction sequence 66 (genes listed for only part of it)
1. D-Erythrose 4-phosphate <=> 4-Phospho-D-erythronate. Reaction R01825. No gene is listed for this step.
2. 4-Phospho-D-erythronate <=> 2-Oxo-3-hydroxy-4-phosphobutanoate. Reaction R04210. No gene is listed for this step.
3. 2-Oxo-3-hydroxy-4-phosphobutanoate <=> O-Phospho-4-hydroxy-L-threonine. O-Phospho-4-hydroxy-L-threonine + 2-Oxoglutarate <=> 2-Oxo-3-hydroxy-4-phosphobutanoate + L-Glutamate (R05085, EC 2.6.1.52). Catalysed by phosphoserine aminotransferase: serC (FHQ07_00450).
4. O-Phospho-4-hydroxy-L-threonine <=> 2-Amino-3-oxo-4-phosphonooxybutyrate. O-Phospho-4-hydroxy-L-threonine + NAD+ <=> 2-Amino-3-oxo-4-phosphonooxybutyrate + NADH + H+ (R05681, EC 1.1.1.262). Catalysed by 4-hydroxythreonine-4-phosphate dehydrogenase: pdxA (FHQ07_05255).
5. 2-Amino-3-oxo-4-phosphonooxybutyrate <=> 3-Amino-2-oxopropyl phosphate. 2-Amino-3-oxo-4-phosphonooxybutyrate <=> 3-Amino-2-oxopropyl phosphate + CO2 (R07406, EC 1.1.1.262). Catalysed by 4-hydroxythreonine-4-phosphate dehydrogenase: pdxA.
6. 3-Amino-2-oxopropyl phosphate <=> Pyridoxine phosphate. 3-Amino-2-oxopropyl phosphate + 1-Deoxy-D-xylulose 5-phosphate <=> Pyridoxine phosphate + Orthophosphate + 2 H2O (R05838, EC 2.6.99.2). Catalysed by pyridoxine 5-phosphate synthase: FHQ07_08525.
7. Pyridoxine phosphate <=> Pyridoxal phosphate. Pyridoxine phosphate + Oxygen <=> Hydrogen peroxide + Pyridoxal phosphate (R00278, EC 1.4.3.5). Catalysed by pyridoxamine 5'-phosphate oxidase: pdxH (FHQ07_11700).

Reaction sequence 67 (genes listed for only part of it)
1. L-Valine <=> 3-Methyl-2-oxobutanoic acid. Reaction R01214 (FHQ07_10715, FHQ07_11340, FHQ07_12045), as in step 5 of reaction sequence 5.
2. 3-Methyl-2-oxobutanoic acid <=> 2-Dehydropantoate. 5,10-Methylenetetrahydrofolate + 3-Methyl-2-oxobutanoic acid + H2O <=> Tetrahydrofolate + 2-Dehydropantoate (R01226, EC 2.1.2.11). Catalysed by 3-methyl-2-oxobutanoate hydroxymethyltransferase: panB (FHQ07_13820).
3. 2-Dehydropantoate <=> (R)-Pantoate. Reaction R02472. No gene is listed for this step.
4. New starting compound: L-Aspartate <=> beta-Alanine. L-Aspartate <=> beta-Alanine + CO2 (R00489, EC 4.1.1.11). Catalysed by aspartate 1-decarboxylase: FHQ07_13830.
5. (R)-Pantoate + beta-Alanine <=> Pantothenate. ATP + (R)-Pantoate + beta-Alanine <=> AMP + Diphosphate + Pantothenate (R02473, EC 6.3.2.1). Catalysed by pantoate--beta-alanine ligase: FHQ07_13825.

Reaction sequence 68
1. Sulfate <=> Adenylyl sulfate. ATP + Sulfate <=> Diphosphate + Adenylyl sulfate (R00529, EC 2.7.7.4). Catalysed by bifunctional enzyme CysN/CysC: cysN (FHQ07_00180); sulfate adenylyltransferase subunit 2: cysD (FHQ07_00175).
2. Adenylyl sulfate <=> 3'-Phosphoadenylyl sulfate. ATP + Adenylyl sulfate <=> ADP + 3'-Phosphoadenylyl sulfate (R00509, EC 2.7.1.25). Catalysed by bifunctional enzyme CysN/CysC: cysN.
3. 3'-Phosphoadenylyl sulfate <=> Sulfite. Thioredoxin + 3'-Phosphoadenylyl sulfate <=> Thioredoxin disulfide + Sulfite + Adenosine 3',5'-bisphosphate (R02021, EC 1.8.4.8). Catalysed by phosphoadenosine phosphosulfate reductase: FHQ07_11905.
4. Sulfite <=> Hydrogen sulfide. Hydrogen sulfide + 3 NADP+ + 3 H2O <=> Sulfite + 3 NADPH + 3 H+ (R00858, EC 1.8.1.2). Catalysed by sulfite reductase (NADPH) hemoprotein beta-component: cysI (FHQ07_11910).

Reaction sequence 69 (genes listed for only part of it)
1. Nitrate <=> Nitrite. Nitrite + Acceptor + H2O <=> Nitrate + Reduced acceptor (R00798, EC 1.7.99.-). Catalysed by nitrate reductase / nitrite oxidoreductase, alpha subunit: FHQ07_07000; nitrate reductase / nitrite oxidoreductase, beta subunit: narH (FHQ07_07005); nitrate reductase gamma subunit: narI (FHQ07_07015).
2. Nitrite <=> Nitric oxide. Nitric oxide + H2O + Ferricytochrome c <=> Nitrite + Ferrocytochrome c + H+ (R00783, EC 1.7.2.1). Catalysed by nitrite reductase (NO-forming): nirK (FHQ07_13165). Alternatively: Nitric oxide + H2O + Oxidized azurin <=> Nitrite + Reduced azurin + H+ (R00785, EC 1.7.2.1). Catalysed by nitrite reductase (NO-forming): nirK.
3. Nitric oxide <=> Nitrous oxide. 2 Nitric oxide + 2 Ferrocytochrome c + 2 H+ <=> Nitrous oxide + 2 Ferricytochrome c + H2O (R00294, EC 1.7.2.5). Catalysed by nitric oxide reductase subunit B: FHQ07_13195.
4. Nitrous oxide <=> Nitrogen. Reaction R02804. No gene is listed for this step.

Reaction sequence 70 (genes listed for only part of it)
1. AMP <=> IMP. Reaction R00181. No gene is listed for this step.
2. IMP <=> Inosine. IMP + H2O <=> Inosine + Orthophosphate (R01126, EC 3.1.3.5). Catalysed by 5'-nucleotidase: FHQ07_01290; 5'/3'-nucleotidase: surE (FHQ07_04155).
3. From the substrate of step 1: AMP <=> Adenosine. AMP + H2O <=> Adenosine + Orthophosphate (R00183, EC 3.1.3.5). Catalysed by 5'-nucleotidase: FHQ07_01290; 5'/3'-nucleotidase: surE.
4. Adenosine <=> Inosine. Adenosine + H2O <=> Inosine + Ammonia (R01560, EC 3.5.4.4). Catalysed by purine-nucleoside/S-methyl-5'-thioadenosine phosphorylase / adenosine deaminase: pgeF.
5. Inosine <=> Hypoxanthine. Inosine + Orthophosphate <=> Hypoxanthine + alpha-D-Ribose 1-phosphate (R01863, EC 2.4.2.1). Catalysed by purine-nucleoside/S-methyl-5'-thioadenosine phosphorylase / adenosine deaminase: pgeF.
6. Hypoxanthine <=> Xanthine. Reaction R01768 or R01769. No gene is listed for this step.
7. Xanthine <=> Urate. Reaction R02103 or R02107. No gene is listed for this step.

Reaction sequence 71
1. Chorismate <=> Prephenate (R01715, EC 5.4.99.5). Catalysed by chorismate mutase / prephenate dehydratase: pheA (FHQ07_00455).
2. Prephenate <=> 3-(4-Hydroxyphenyl)pyruvate. Prephenate + NAD+ <=> 3-(4-Hydroxyphenyl)pyruvate + CO2 + NADH + H+ (R01728, EC 1.3.1.12). Catalysed by prephenate dehydrogenase: FHQ07_01330.
3. 3-(4-Hydroxyphenyl)pyruvate <=> L-Tyrosine. Reaction R00734 (FHQ07_04675, FHQ07_00460, FHQ07_02720), as in step 1 of reaction sequence 65.

Reaction sequence 72 (genes listed for only part of it)
1. Tetrahydrofolate <=> 5,10-Methylenetetrahydrofolate. 5,10-Methylenetetrahydrofolate + Glycine + H2O <=> Tetrahydrofolate + L-Serine (R00945, EC 2.1.2.1). Catalysed by glycine hydroxymethyltransferase: FHQ07_05940.
2. 5,10-Methylenetetrahydrofolate <=> 5,10-Methenyltetrahydrofolate. 5,10-Methylenetetrahydrofolate + NADP+ <=> 5,10-Methenyltetrahydrofolate + NADPH (R01220, EC 1.5.1.5). Catalysed by methylenetetrahydrofolate dehydrogenase (NADP+) / methenyltetrahydrofolate cyclohydrolase: folD (FHQ07_00720).
3. 5,10-Methenyltetrahydrofolate <=> 10-Formyltetrahydrofolate. 5,10-Methenyltetrahydrofolate + H2O <=> 10-Formyltetrahydrofolate + H+ (R01655, EC 3.5.4.9). Catalysed by methylenetetrahydrofolate dehydrogenase (NADP+) / methenyltetrahydrofolate cyclohydrolase: folD.
4. 10-Formyltetrahydrofolate <=> Tetrahydrofolate. Reaction R00943. No gene is listed for this step.

Reaction sequence 73
1. Pantothenate <=> D-4'-Phosphopantothenate. ATP + Pantothenate <=> ADP + D-4'-Phosphopantothenate (R03018, EC 2.7.1.33). Catalysed by type III pantothenate kinase: FHQ07_06915.

The pathway described above: Metabolic pathways - Thermomonas aquatica
KEGG pathway thes01100
